Cardiolipin Biosynthesis CL(10:0/14:0/18:2(9Z,11Z)/i-20:0) (SMP0177546, PW179238)

Organism: Homo sapiens
Category: Metabolic

Description
Cardiolipin (CL) is an important component of the inner mitochondrial membrane where it constitutes about 20% of the total lipid composition. It is essential for the optimal function of numerous enzymes that are involved in mitochondrial energy metabolism (Wikipedia). Cardiolipin biosynthesis occurs mainly in the mitochondria, but there also exists an alternative synthesis route for CDP-diacylglycerol that takes place in the endoplasmic reticulum. This second route may supplement this pathway. All membrane-localized enzymes are coloured dark green in the image. First, dihydroxyacetone phosphate (or glycerone phosphate) from glycolysis is used by the cytosolic enzyme glycerol-3-phosphate dehydrogenase [NAD(+)] to synthesize sn-glycerol 3-phosphate. Second, the mitochondrial outer membrane enzyme glycerol-3-phosphate acyltransferase esterifies an acyl-group to the sn-1 position of sn-glycerol 3-phosphate to form 1-acyl-sn-glycerol 3-phosphate (lysophosphatidic acid or LPA). Third, the enzyme 1-acyl-sn-glycerol-3-phosphate acyltransferase converts LPA into phosphatidic acid (PA or 1,2-diacyl-sn-glycerol 3-phosphate) by esterifying an acyl-group to the sn-2 position of the glycerol backbone. PA is then transferred to the inner mitochondrial membrane to continue cardiolipin synthesis. Fourth, magnesium-dependent phosphatidate cytidylyltransferase catalyzes the conversion of PA into CDP-diacylglycerol. Fifth, CDP-diacylglycerol--glycerol-3-phosphate 3-phosphatidyltransferase synthesizes phosphatidylglycerophosphate (PGP). Sixth, phosphatidylglycerophosphatase and protein-tyrosine phosphatase dephosphorylates PGP to form phosphatidylglycerol (PG). Last, cardiolipin synthase catalyzes the synthesis of cardiolipin by transferring a phosphatidyl group from a second CDP-diacylglycerol to PG. It requires a divalent metal cation cofactor.

Proteins
Glycerol-3-phosphate dehydrogenase [NAD(+)], cytoplasmic (GPD1, P21695); 1-Acyl-sn-glycerol-3-phosphate acyltransferase epsilon (AGPAT5, Q9NUQ2); Phosphatidate cytidylyltransferase 2 (CDS2, O95674); CDP-diacylglycerol--glycerol-3-phosphate 3-phosphatidyltransferase, mitochondrial (PGS1, Q32NB8); Phosphatidylglycerophosphatase and protein-tyrosine phosphatase 1 (PTPMT1, Q8WUK0); Cardiolipin synthase (CRLS1, Q9UJA2); Glycerol-3-phosphate acyltransferase

Genes in the diagram
GPAM

Metabolites
CDP-DG(10:0/14:0); CDP-DG(18:2(9Z,11Z)/i-20:0); Coenzyme A; Cytidine monophosphate; Cytidine triphosphate; Decanoyl-CoA; Dihydroxyacetone phosphate; Glycerol 3-phosphate; Hydrogen Ion; LysoPA(10:0/0:0); NAD; NADH; PA(10:0/14:0); PG(16:0/16:0); PGP(10:0/14:0); Phosphate; Pyrophosphate; Tetradecanoyl-CoA ; Water

Reactions among these elements
1. Dihydroxyacetone phosphate + NADH => Glycerol 3-phosphate + NAD; catalysed by Glycerol-3-phosphate dehydrogenase [NAD(+)], cytoplasmic (GPD1)
2. Decanoyl-CoA + Glycerol 3-phosphate => Coenzyme A + LysoPA(10:0/0:0); catalysed by Glycerol-3-phosphate acyltransferase (GPAM), glycerol-3-phosphate acyltransferase
3. LysoPA(10:0/0:0) + Tetradecanoyl-CoA  => Coenzyme A + PA(10:0/14:0); catalysed by 1-Acyl-sn-glycerol-3-phosphate acyltransferase epsilon

References
PMID 16678169, PMID 21173190, PMID 22409430, PMID 16460752, PMID 24549054, PMID 7772607, PMID 14702039, PMID 17974005